# Carbon metabolism - Alteromonas marina
KEGG pathway amab01200
Organism: Alteromonas marina (Prokaryotes > Bacteria > other Gammaproteobacteria > Alteromonas)
Projected from a reference pathway through KEGG orthologs, so not all of it need apply to this organism.
Only part of this genome's gene assignments is listed here.
Class: Pathway map

Pentose phosphate pathway (Pentose phosphate cycle) (module M00004, complete in this genome):
1) beta-D-Glucose 6-phosphate => D-Glucono-1,5-lactone 6-phosphate. beta-D-Glucose 6-phosphate + NADP+ <=> D-Glucono-1,5-lactone 6-phosphate + NADPH + H+ (R02736, EC 1.1.1.363, 1.1.1.49). Catalysed by glucose-6-phosphate 1-dehydrogenase: zwf (ACI7YQ_11565). Alternatively: beta-D-Glucose 6-phosphate + NAD+ <=> D-Glucono-1,5-lactone 6-phosphate + NADH + H+ (R10907, EC 1.1.1.363). Catalysed by glucose-6-phosphate 1-dehydrogenase: zwf.
2) D-Glucono-1,5-lactone 6-phosphate => 6-Phospho-D-gluconate. D-Glucono-1,5-lactone 6-phosphate + H2O <=> 6-Phospho-D-gluconate (R02035, EC 3.1.1.31). Catalysed by 6-phosphogluconolactonase: pgl (ACI7YQ_11560).
3) 6-Phospho-D-gluconate => D-Ribulose 5-phosphate. 6-Phospho-D-gluconate + NADP+ <=> D-Ribulose 5-phosphate + CO2 + NADPH + H+ (R01528, EC 1.1.1.44). Catalysed by 6-phosphogluconate dehydrogenase: gndA (ACI7YQ_11515). Alternatively: 6-Phospho-D-gluconate + NAD+ <=> D-Ribulose 5-phosphate + CO2 + NADH + H+ (R10221, EC 1.1.1.343). Catalysed by 6-phosphogluconate dehydrogenase: gndA.
4) D-Ribulose 5-phosphate <=> D-Xylulose 5-phosphate (R01529, EC 5.1.3.1). Catalysed by ribulose-phosphate 3-epimerase: rpe (ACI7YQ_01905).
5) From the product of step 3: D-Ribulose 5-phosphate <=> D-Ribose 5-phosphate. D-Ribose 5-phosphate <=> D-Ribulose 5-phosphate (R01056, EC 5.3.1.6). Catalysed by ribose 5-phosphate isomerase A: rpiA (ACI7YQ_14340).
6) D-Ribose 5-phosphate + D-Xylulose 5-phosphate <=> Sedoheptulose 7-phosphate + D-Glyceraldehyde 3-phosphate. Sedoheptulose 7-phosphate + D-Glyceraldehyde 3-phosphate <=> D-Ribose 5-phosphate + D-Xylulose 5-phosphate (R01641, EC 2.2.1.1). Catalysed by transketolase: tkt (ACI7YQ_03790).
7) Sedoheptulose 7-phosphate + D-Glyceraldehyde 3-phosphate <=> D-Erythrose 4-phosphate + D-Fructose 6-phosphate (R08575, EC 2.2.1.2). Catalysed by transaldolase: tal (ACI7YQ_14790).
8) D-Erythrose 4-phosphate + D-Xylulose 5-phosphate <=> D-Fructose 6-phosphate + D-Glyceraldehyde 3-phosphate. D-Fructose 6-phosphate + D-Glyceraldehyde 3-phosphate <=> D-Erythrose 4-phosphate + D-Xylulose 5-phosphate (R01067, EC 2.2.1.1). Catalysed by transketolase: tkt.
9) D-Fructose 6-phosphate <=> alpha-D-Glucose 6-phosphate. alpha-D-Glucose 6-phosphate <=> D-Fructose 6-phosphate (R13199, EC 5.3.1.9). Catalysed by glucose-6-phosphate isomerase: pgi (ACI7YQ_14795).
10) alpha-D-Glucose 6-phosphate <=> beta-D-Glucose 6-phosphate (R02739, EC 5.3.1.9). Catalysed by glucose-6-phosphate isomerase: pgi.

Glycolysis (Embden-Meyerhof pathway), glucose => pyruvate (module M00001, complete in this genome):
1) alpha-D-Glucose => alpha-D-Glucose 6-phosphate. ATP + alpha-D-Glucose <=> ADP + alpha-D-Glucose 6-phosphate (R01786, EC 2.7.1.2). Catalysed by glucokinase: ACI7YQ_11550.
2) alpha-D-Glucose 6-phosphate <=> D-Fructose 6-phosphate. Reaction R13199 (pgi), as in step 9 of module M00004.
3) D-Fructose 6-phosphate => D-Fructose 1,6-bisphosphate. ATP + D-Fructose 6-phosphate <=> ADP + D-Fructose 1,6-bisphosphate (R00756, EC 2.7.1.11). Catalysed by 6-phosphofructokinase 1: ACI7YQ_09485.
4) D-Fructose 1,6-bisphosphate <=> Glycerone phosphate + D-Glyceraldehyde 3-phosphate (R01068, EC 4.1.2.13). Catalysed by fructose-bisphosphate aldolase, class I: ACI7YQ_03805.
5) Glycerone phosphate <=> D-Glyceraldehyde 3-phosphate. D-Glyceraldehyde 3-phosphate <=> Glycerone phosphate (R01015, EC 5.3.1.1). Catalysed by triosephosphate isomerase (TIM): tpiA (ACI7YQ_08845).
6) D-Glyceraldehyde 3-phosphate <=> 3-Phospho-D-glyceroyl phosphate. D-Glyceraldehyde 3-phosphate + Orthophosphate + NAD+ <=> 3-Phospho-D-glyceroyl phosphate + NADH + H+ (R01061, EC 1.2.1.12). Catalysed by glyceraldehyde 3-phosphate dehydrogenase (phosphorylating): ACI7YQ_11500, gap (ACI7YQ_11535).
7) 3-Phospho-D-glyceroyl phosphate <=> 3-Phospho-D-glycerate. ATP + 3-Phospho-D-glycerate <=> ADP + 3-Phospho-D-glyceroyl phosphate (R01512, EC 2.7.2.3). Catalysed by phosphoglycerate kinase: ACI7YQ_03800.
8) 3-Phospho-D-glycerate <=> 2-Phospho-D-glycerate. 2-Phospho-D-glycerate <=> 3-Phospho-D-glycerate (R01518, EC 5.4.2.11). Catalysed by 2,3-bisphosphoglycerate-dependent phosphoglycerate mutase: gpmA (ACI7YQ_01620).
9) 2-Phospho-D-glycerate <=> Phosphoenolpyruvate. 2-Phospho-D-glycerate <=> Phosphoenolpyruvate + H2O (R00658, EC 4.2.1.11). Catalysed by enolase 1/2/3: eno (ACI7YQ_04270).
10) Phosphoenolpyruvate => Pyruvate. ATP + Pyruvate <=> ADP + Phosphoenolpyruvate (R00200, EC 2.7.1.40). Catalysed by pyruvate kinase: pyk (ACI7YQ_11575).

Citrate cycle (TCA cycle, Krebs cycle) (module M00009, complete in this genome):
1) Acetyl-CoA + Oxaloacetate <=> Citrate. Citrate + CoA <=> Acetyl-CoA + H2O + Oxaloacetate (R00351, EC 2.3.3.1, 2.3.3.5). Catalysed by citrate synthase: ACI7YQ_09230; 2-methylcitrate synthase: prpC (ACI7YQ_15025).
2) Citrate => Isocitrate. Citrate <=> cis-Aconitate + H2O (R01325, EC 4.2.1.3). Catalysed by aconitate hydratase 2 / 2-methylisocitrate dehydratase: ACI7YQ_03255, acnB (ACI7YQ_03285); aconitate hydratase A / 2-methylisocitrate dehydratase: acnA (ACI7YQ_01630). Then: Isocitrate <=> cis-Aconitate + H2O (R01900, EC 4.2.1.3). Catalysed by aconitate hydratase 2 / 2-methylisocitrate dehydratase: ACI7YQ_03255, acnB; aconitate hydratase A / 2-methylisocitrate dehydratase: acnA. Alternatively: Citrate <=> Isocitrate (R01324, EC 4.2.1.3). Catalysed by aconitate hydratase 2 / 2-methylisocitrate dehydratase: ACI7YQ_03255, acnB; aconitate hydratase A / 2-methylisocitrate dehydratase: acnA.
3) Isocitrate => 2-Oxoglutarate. Isocitrate + NADP+ <=> Oxalosuccinate + NADPH + H+ (R01899, EC 1.1.1.42). Catalysed by isocitrate dehydrogenase: ACI7YQ_08655. Then: Oxalosuccinate <=> 2-Oxoglutarate + CO2 (R00268, EC 1.1.1.42). Catalysed by isocitrate dehydrogenase: ACI7YQ_08655. Alternatively: Isocitrate + NADP+ <=> 2-Oxoglutarate + CO2 + NADPH + H+ (R00267, EC 1.1.1.42). Catalysed by isocitrate dehydrogenase: ACI7YQ_08655. Alternatively: Isocitrate + NAD+ <=> 2-Oxoglutarate + CO2 + NADH + H+ (R00709, EC 1.1.1.41). Catalysed by isocitrate dehydrogenase (NAD+): ACI7YQ_04430.
4) 2-Oxoglutarate + Enzyme N6-(lipoyl)lysine => [Dihydrolipoyllysine-residue succinyltransferase] S-succinyldihydrolipoyllysine. 2-Oxoglutarate + Thiamin diphosphate <=> 3-Carboxy-1-hydroxypropyl-ThPP + CO2 (R00621, EC 1.2.4.2). Catalysed by 2-oxoglutarate dehydrogenase E1 component: ACI7YQ_09255. Then: 3-Carboxy-1-hydroxypropyl-ThPP + Enzyme N6-(lipoyl)lysine <=> [Dihydrolipoyllysine-residue succinyltransferase] S-succinyldihydrolipoyllysine + Thiamin diphosphate (R03316, EC 1.2.4.2). Catalysed by 2-oxoglutarate dehydrogenase E1 component: ACI7YQ_09255. Alternatively: 2-Oxoglutarate + Enzyme N6-(lipoyl)lysine <=> [Dihydrolipoyllysine-residue succinyltransferase] S-succinyldihydrolipoyllysine + CO2 (R01700, EC 1.2.4.2). Catalysed by 2-oxoglutarate dehydrogenase E1 component: ACI7YQ_09255.
5) [Dihydrolipoyllysine-residue succinyltransferase] S-succinyldihydrolipoyllysine => Succinyl-CoA + Enzyme N6-(dihydrolipoyl)lysine. Succinyl-CoA + Enzyme N6-(dihydrolipoyl)lysine <=> CoA + [Dihydrolipoyllysine-residue succinyltransferase] S-succinyldihydrolipoyllysine (R02570, EC 2.3.1.61). Catalysed by 2-oxoglutarate dehydrogenase E2 component (dihydrolipoamide succinyltransferase): odhB (ACI7YQ_09260).
6) Enzyme N6-(dihydrolipoyl)lysine => Enzyme N6-(lipoyl)lysine. Enzyme N6-(dihydrolipoyl)lysine + NAD+ <=> Enzyme N6-(lipoyl)lysine + NADH + H+ (R07618, EC 1.8.1.4). Catalysed by dihydrolipoyl dehydrogenase: lpdA (ACI7YQ_14390).
7) Succinyl-CoA <=> Succinate. ATP + Succinate + CoA <=> ADP + Orthophosphate + Succinyl-CoA (R00405, EC 6.2.1.5). Catalysed by succinyl-CoA synthetase alpha subunit: sucD (ACI7YQ_09270); succinyl-CoA synthetase beta subunit: sucC (ACI7YQ_09265).
8) Succinate <=> Fumarate. Quinone + Succinate <=> Hydroquinone + Fumarate (R02164, EC 1.3.5.1). Catalysed by succinate dehydrogenase flavoprotein subunit: sdhA (ACI7YQ_09245); succinate dehydrogenase iron-sulfur subunit: ACI7YQ_09250; succinate dehydrogenase cytochrome b subunit: sdhC (ACI7YQ_09235); succinate dehydrogenase membrane anchor subunit: sdhD (ACI7YQ_09240).
9) Fumarate <=> (S)-Malate. (S)-Malate <=> Fumarate + H2O (R01082, EC 4.2.1.2). Catalysed by fumarate hydratase, class I: ACI7YQ_09580; fumarate hydratase, class II: ACI7YQ_15250.
10) (S)-Malate <=> Oxaloacetate. (S)-Malate + NAD+ <=> Oxaloacetate + NADH + H+ (R00342, EC 1.1.1.37). Catalysed by malate dehydrogenase: mdh (ACI7YQ_16385).

Methylcitrate cycle (module M00982, complete in this genome):
1) Oxaloacetate + Propanoyl-CoA <=> 2-Methylcitrate. 2-Methylcitrate + CoA <=> Propanoyl-CoA + Oxaloacetate + H2O (R00931, EC 2.3.3.5). Catalysed by 2-methylcitrate synthase: prpC.
2) 2-Methylcitrate => 2-Methyl-trans-aconitate. 2-Methylcitrate <=> 2-Methyl-trans-aconitate + H2O (R11263, EC 4.2.1.117). Catalysed by 2-methylcitrate dehydratase (2-methyl-trans-aconitate forming): acnD (ACI7YQ_15030).
3) 2-Methyl-trans-aconitate <=> (Z)-But-2-ene-1,2,3-tricarboxylate (R11264, EC 5.3.3.-). Catalysed by 2-methylaconitate isomerase: prpF (ACI7YQ_15035).
4) (Z)-But-2-ene-1,2,3-tricarboxylate <=> (2S,3R)-3-Hydroxybutane-1,2,3-tricarboxylate. (2S,3R)-3-Hydroxybutane-1,2,3-tricarboxylate <=> (Z)-But-2-ene-1,2,3-tricarboxylate + H2O (R04425, EC 4.2.1.99). Catalysed by aconitate hydratase 2 / 2-methylisocitrate dehydratase: ACI7YQ_03255, acnB; aconitate hydratase A / 2-methylisocitrate dehydratase: acnA.
5) (2S,3R)-3-Hydroxybutane-1,2,3-tricarboxylate <=> Succinate. (2S,3R)-3-Hydroxybutane-1,2,3-tricarboxylate <=> Pyruvate + Succinate (R00409, EC 4.1.3.30). Catalysed by isocitrate/methylisocitrate lyase: ACI7YQ_13330; methylisocitrate lyase: prpB (ACI7YQ_15020).
6) Succinate <=> Fumarate. Reaction R02164 (sdhA, ACI7YQ_09250, sdhC, sdhD), as in step 8 of module M00009.
7) Fumarate <=> (S)-Malate. Reaction R01082 (ACI7YQ_09580, ACI7YQ_15250), as in step 9 of module M00009.
8) (S)-Malate <=> Oxaloacetate. Reaction R00342 (mdh), as in step 10 of module M00009.

Glyoxylate cycle (module M00012, complete in this genome):
1) Acetyl-CoA + Oxaloacetate <=> Citrate. Reaction R00351 (ACI7YQ_09230, prpC), as in step 1 of module M00009.
2) Citrate => cis-Aconitate. Reaction R01325 (ACI7YQ_03255, acnB, acnA), as in step 2 of module M00009.
3) cis-Aconitate => Isocitrate. Reaction R01900 (ACI7YQ_03255, acnB, acnA), as in step 2 of module M00009.
4) Isocitrate => Glyoxylate. Isocitrate <=> Succinate + Glyoxylate (R00479, EC 4.1.3.1). Catalysed by isocitrate/methylisocitrate lyase: ACI7YQ_13330.
5) Acetyl-CoA + Glyoxylate <=> (S)-Malate. (S)-Malate + CoA <=> Acetyl-CoA + H2O + Glyoxylate (R00472, EC 2.3.3.9). Catalysed by malate synthase: ACI7YQ_13340.
6) (S)-Malate <=> Oxaloacetate. Reaction R00342 (mdh), as in step 10 of module M00009.

Entner-Doudoroff pathway, glucose-6P => glyceraldehyde-3P + pyruvate (module M00008, complete in this genome):
1) beta-D-Glucose 6-phosphate => D-Glucono-1,5-lactone 6-phosphate. Reaction R02736 (zwf), as in step 1 of module M00004.
2) D-Glucono-1,5-lactone 6-phosphate => 6-Phospho-D-gluconate. Reaction R02035 (pgl), as in step 2 of module M00004.
3) 6-Phospho-D-gluconate => 2-Dehydro-3-deoxy-6-phospho-D-gluconate. 6-Phospho-D-gluconate <=> 2-Dehydro-3-deoxy-6-phospho-D-gluconate + H2O (R02036, EC 4.2.1.12). Catalysed by phosphogluconate dehydratase: edd (ACI7YQ_11555).
4) 2-Dehydro-3-deoxy-6-phospho-D-gluconate <=> D-Glyceraldehyde 3-phosphate + Pyruvate (R05605, EC 4.1.2.14). Catalysed by 2-dehydro-3-deoxyphosphogluconate aldolase / (4S)-4-hydroxy-2-oxoglutarate aldolase: ACI7YQ_11545.

Glycine cleavage system (module M00621, complete in this genome):
1) Glycine + Lipoylprotein <=> [Protein]-S8-aminomethyldihydrolipoyllysine + CO2 (R03425, EC 1.4.4.2). Catalysed by glycine cleavage system P protein (glycine dehydrogenase): gcvP (ACI7YQ_14220).
2) [Protein]-S8-aminomethyldihydrolipoyllysine + Tetrahydrofolate <=> Dihydrolipoylprotein + 5,10-Methylenetetrahydrofolate + Ammonia (R04125, EC 2.1.2.10). Catalysed by glycine cleavage system T protein (aminomethyltransferase): gcvT (ACI7YQ_14230).
3) Dihydrolipoylprotein => Lipoylprotein. Dihydrolipoylprotein + NAD+ <=> Lipoylprotein + NADH + H+ (R03815, EC 1.8.1.4). Catalysed by dihydrolipoyl dehydrogenase: lpdA.
4) From the substrate of step 2: Glycine + Tetrahydrofolate => Ammonia + 5,10-Methylenetetrahydrofolate. Glycine + Tetrahydrofolate + NAD+ <=> 5,10-Methylenetetrahydrofolate + Ammonia + CO2 + NADH + H+ (R01221, EC 1.4.1.27). Catalysed by glycine cleavage system P protein (glycine dehydrogenase): gcvP; dihydrolipoyl dehydrogenase: lpdA; glycine cleavage system T protein (aminomethyltransferase): gcvT; glycine cleavage system H protein: gcvH (ACI7YQ_14225).

Serine biosynthesis, glycerate-3P => serine (module M00020, complete in this genome):
1) 3-Phospho-D-glycerate => 3-Phosphonooxypyruvate. 3-Phospho-D-glycerate + NAD+ <=> 3-Phosphonooxypyruvate + NADH + H+ (R01513, EC 1.1.1.95). Catalysed by D-3-phosphoglycerate dehydrogenase / 2-oxoglutarate reductase: serA (ACI7YQ_14345).
2) 3-Phosphonooxypyruvate => O-Phospho-L-serine. O-Phospho-L-serine + 2-Oxoglutarate <=> 3-Phosphonooxypyruvate + L-Glutamate (R04173, EC 2.6.1.52). Catalysed by phosphoserine aminotransferase: serC (ACI7YQ_10195).
3) O-Phospho-L-serine => L-Serine. O-Phospho-L-serine + H2O <=> L-Serine + Orthophosphate (R00582, EC 3.1.3.3). Catalysed by phosphoserine phosphatase: serB (ACI7YQ_12715).

Cysteine biosynthesis, serine => cysteine (module M00021, complete in this genome):
1) L-Serine => O-Acetyl-L-serine. L-Serine + Acetyl-CoA <=> O-Acetyl-L-serine + CoA (R00586, EC 2.3.1.30). Catalysed by serine O-acetyltransferase: cysE (ACI7YQ_00970), cysE (ACI7YQ_13200).
2) O-Acetyl-L-serine + Hydrogen sulfide => L-Cysteine. O-Acetyl-L-serine + Hydrogen sulfide <=> L-Cysteine + Acetate (R00897, EC 2.5.1.47). Catalysed by cysteine synthase: cysK (ACI7YQ_10415).

Phosphate acetyltransferase-acetate kinase pathway, acetyl-CoA => acetate (module M00579, complete in this genome):
1) Acetyl-CoA <=> Acetyl phosphate. Acetyl-CoA + Orthophosphate <=> CoA + Acetyl phosphate (R00230, EC 2.3.1.8). Catalysed by phosphate acetyltransferase: pta (ACI7YQ_06855).
2) Acetyl phosphate <=> Acetate. ATP + Acetate <=> ADP + Acetyl phosphate (R00315, EC 2.7.2.1). Catalysed by acetate kinase: ACI7YQ_06850.

Reductive pentose phosphate cycle (Calvin cycle) (module M00165, partly present):
1) CO2 + D-Ribulose 1,5-bisphosphate => 3-Phospho-D-glycerate. Reaction R00024.
2) 3-Phospho-D-glycerate <=> 3-Phospho-D-glyceroyl phosphate. Reaction R01512 (ACI7YQ_03800), as in step 7 of module M00001.
3) 3-Phospho-D-glyceroyl phosphate <=> D-Glyceraldehyde 3-phosphate. Reaction R01061 (ACI7YQ_11500, gap), as in step 6 of module M00001.
4) D-Glyceraldehyde 3-phosphate <=> Glycerone phosphate. Reaction R01015 (tpiA), as in step 5 of module M00001.
5) D-Glyceraldehyde 3-phosphate + Glycerone phosphate <=> D-Fructose 1,6-bisphosphate. Reaction R01068 (ACI7YQ_03805), as in step 4 of module M00001.
6) D-Fructose 1,6-bisphosphate => D-Fructose 6-phosphate. D-Fructose 1,6-bisphosphate + H2O <=> D-Fructose 6-phosphate + Orthophosphate (R00762, EC 3.1.3.11). Catalysed by fructose-1,6-bisphosphatase I: ACI7YQ_01035.
7) D-Fructose 6-phosphate + D-Glyceraldehyde 3-phosphate <=> D-Erythrose 4-phosphate + D-Xylulose 5-phosphate. Reaction R01067 (tkt), as in step 8 of module M00004.
8) D-Erythrose 4-phosphate + Glycerone phosphate => Sedoheptulose 1,7-bisphosphate. Sedoheptulose 1,7-bisphosphate <=> Glycerone phosphate + D-Erythrose 4-phosphate (R01829, EC 4.1.2.13). Catalysed by fructose-bisphosphate aldolase, class I: ACI7YQ_03805.
9) From the product of step 7: D-Erythrose 4-phosphate + D-Fructose 6-phosphate <=> Sedoheptulose 7-phosphate + D-Glyceraldehyde 3-phosphate. Reaction R08575 (tal), as in step 7 of module M00004.
10) From the product of step 8: Sedoheptulose 1,7-bisphosphate => Sedoheptulose 7-phosphate. Reaction R01845.
11) Sedoheptulose 7-phosphate + D-Glyceraldehyde 3-phosphate <=> D-Ribose 5-phosphate + D-Xylulose 5-phosphate. Reaction R01641 (tkt), as in step 6 of module M00004.
12) D-Ribose 5-phosphate <=> D-Ribulose 5-phosphate. Reaction R01056 (rpiA), as in step 5 of module M00004.
13) From the product of step 11: D-Xylulose 5-phosphate <=> D-Ribulose 5-phosphate. Reaction R01529 (rpe), as in step 4 of module M00004.
14) D-Ribulose 5-phosphate => D-Ribulose 1,5-bisphosphate. ATP + D-Ribulose 5-phosphate <=> ADP + D-Ribulose 1,5-bisphosphate (R01523, EC 2.7.1.19). Catalysed by phosphoribulokinase: ACI7YQ_18700.

Photorespiration (module M00532, partly present):
1) D-Ribulose 1,5-bisphosphate => 2-Phosphoglycolate + 3-Phospho-D-glycerate. Reaction R03140.
2) 2-Phosphoglycolate => Glycolate. Reaction R01334.
3) Glycolate + Oxygen => Glyoxylate + Hydrogen peroxide. Reaction R00475.
4) Hydrogen peroxide => Oxygen. 2 Hydrogen peroxide <=> Oxygen + 2 H2O (R00009, EC 1.11.1.6). Catalysed by catalase: ACI7YQ_11705.
5) From the product of step 3: Glyoxylate + L-Glutamate => 2-Oxoglutarate + Glycine. Glycine + 2-Oxoglutarate <=> Glyoxylate + L-Glutamate (R00372, EC 2.6.1.44). Catalysed by alanine-glyoxylate transaminase / serine-glyoxylate transaminase / serine-pyruvate transaminase: ACI7YQ_09630.
  Alternative to step 5: Glyoxylate => Glycine. L-Alanine + Glyoxylate <=> Pyruvate + Glycine (R00369, EC 2.6.1.44). Catalysed by alanine-glyoxylate transaminase / serine-glyoxylate transaminase / serine-pyruvate transaminase: ACI7YQ_09630.
6) Glycine => L-Serine. 5,10-Methylenetetrahydrofolate + Glycine + H2O <=> Tetrahydrofolate + L-Serine (R00945, EC 2.1.2.1). Catalysed by glycine hydroxymethyltransferase: glyA (ACI7YQ_12685).
7) L-Serine + Glyoxylate <=> Hydroxypyruvate + Glycine (R00588, EC 2.6.1.45). Catalysed by alanine-glyoxylate transaminase / serine-glyoxylate transaminase / serine-pyruvate transaminase: ACI7YQ_09630.
8) Hydroxypyruvate => D-Glycerate. D-Glycerate + NAD+ <=> Hydroxypyruvate + NADH + H+ (R01388, EC 1.1.1.29). Catalysed by glycerate dehydrogenase: ACI7YQ_19120.
9) D-Glycerate => 3-Phospho-D-glycerate. ATP + D-Glycerate <=> ADP + 3-Phospho-D-glycerate (R01514, EC 2.7.1.31). Catalysed by D-glycerate 3-kinase: ACI7YQ_10365.
10) From the product of step 7: Glycine => Ammonia. Reaction R01221 (gcvP, lpdA, gcvT, gcvH), as in step 4 of module M00621.

Formaldehyde assimilation, serine pathway (module M00346, partly present):
1) Glycine => L-Serine. Reaction R00945 (glyA), as in step 6 of module M00532.
2) L-Serine => Hydroxypyruvate. Reaction R00588 (ACI7YQ_09630), as in step 7 of module M00532.
3) Hydroxypyruvate => D-Glycerate. Reaction R01388 (ACI7YQ_19120), as in step 8 of module M00532.
4) D-Glycerate => 2-Phospho-D-glycerate. D-Glycerate + ATP <=> 2-Phospho-D-glycerate + ADP (R08572, EC 2.7.1.165). Catalysed by glycerate 2-kinase: ACI7YQ_15050.
5) 2-Phospho-D-glycerate <=> Phosphoenolpyruvate. Reaction R00658 (eno), as in step 9 of module M00001.
6) Phosphoenolpyruvate => Oxaloacetate. Orthophosphate + Oxaloacetate <=> H2O + Phosphoenolpyruvate + CO2 (R00345, EC 4.1.1.31). Catalysed by phosphoenolpyruvate carboxylase: ppc (ACI7YQ_16370).
7) Oxaloacetate <=> (S)-Malate. Reaction R00342 (mdh), as in step 10 of module M00009.
8) (S)-Malate => L-Malyl-CoA. Reaction R01256.
9) L-Malyl-CoA <=> Glyoxylate. Reaction R00473.
10) Glyoxylate => Glycine. Reaction R00588 (ACI7YQ_09630), as in step 7 of module M00532.

Further reactions:
  Acetyl-CoA => Malonyl-CoA. ATP + Acetyl-CoA + HCO3- <=> ADP + Orthophosphate + Malonyl-CoA (R00742, EC 6.4.1.2). Catalysed by acetyl-CoA carboxylase, biotin carboxylase subunit: accC (ACI7YQ_18610); acetyl-CoA carboxylase carboxyl transferase subunit alpha: accA (ACI7YQ_04595); acetyl-CoA carboxylase carboxyl transferase subunit beta: accD (ACI7YQ_11925); acetyl-CoA carboxylase biotin carboxyl carrier protein: accB (ACI7YQ_18605).
  3-Hydroxypropionyl-CoA => Propenoyl-CoA. 3-Hydroxypropionyl-CoA <=> Propenoyl-CoA + H2O (R03045, EC 4.2.1.17). Catalysed by 3-hydroxyacyl-CoA dehydrogenase / enoyl-CoA hydratase / 3-hydroxybutyryl-CoA epimerase: fadJ (ACI7YQ_05920); 3-hydroxyacyl-CoA dehydrogenase / enoyl-CoA hydratase / 3-hydroxybutyryl-CoA epimerase / enoyl-CoA isomerase: fadB (ACI7YQ_02550).
  Crotonoyl-CoA <=> (S)-3-Hydroxybutanoyl-CoA. (S)-3-Hydroxybutanoyl-CoA <=> Crotonoyl-CoA + H2O (R03026, EC 4.2.1.17). Catalysed by 3-hydroxyacyl-CoA dehydrogenase / enoyl-CoA hydratase / 3-hydroxybutyryl-CoA epimerase: fadJ; 3-hydroxyacyl-CoA dehydrogenase / enoyl-CoA hydratase / 3-hydroxybutyryl-CoA epimerase / enoyl-CoA isomerase: fadB.
  (S)-3-Hydroxybutanoyl-CoA <=> Acetoacetyl-CoA. (S)-3-Hydroxybutanoyl-CoA + NAD+ <=> Acetoacetyl-CoA + NADH + H+ (R01975, EC 1.1.1.35). Catalysed by 3-hydroxyacyl-CoA dehydrogenase / enoyl-CoA hydratase / 3-hydroxybutyryl-CoA epimerase: fadJ; 3-hydroxyacyl-CoA dehydrogenase / enoyl-CoA hydratase / 3-hydroxybutyryl-CoA epimerase / enoyl-CoA isomerase: fadB; 3-hydroxyacyl-CoA dehydrogenase: ACI7YQ_08170.
  Acetoacetyl-CoA <=> Acetyl-CoA. 2 Acetyl-CoA <=> CoA + Acetoacetyl-CoA (R00238, EC 2.3.1.9). Catalysed by acetyl-CoA C-acetyltransferase: ACI7YQ_07805.
  Pyruvate => Phosphoenolpyruvate. ATP + Pyruvate + H2O <=> AMP + Phosphoenolpyruvate + Orthophosphate (R00199, EC 2.7.9.2). Catalysed by pyruvate, water dikinase: ppsA (ACI7YQ_08595).
  (S)-Malate <=> Pyruvate. (S)-Malate + NAD+ <=> Pyruvate + CO2 + NADH + H+ (R00214, EC 1.1.1.38). Catalysed by malate dehydrogenase (oxaloacetate-decarboxylating): ACI7YQ_01975.
  Acetate => Acetyl-CoA. ATP + Acetate + CoA <=> AMP + Diphosphate + Acetyl-CoA (R00235, EC 6.2.1.1). Catalysed by acetyl-CoA synthetase: acs (ACI7YQ_16505).
  10-Formyltetrahydrofolate => 5,10-Methenyltetrahydrofolate. 5,10-Methenyltetrahydrofolate + H2O <=> 10-Formyltetrahydrofolate + H+ (R01655, EC 3.5.4.9). Catalysed by methylenetetrahydrofolate dehydrogenase (NADP+) / methenyltetrahydrofolate cyclohydrolase: folD (ACI7YQ_13015).
  5,10-Methenyltetrahydrofolate => 5,10-Methylenetetrahydrofolate. 5,10-Methylenetetrahydrofolate + NADP+ <=> 5,10-Methenyltetrahydrofolate + NADPH (R01220, EC 1.5.1.5). Catalysed by methylenetetrahydrofolate dehydrogenase (NADP+) / methenyltetrahydrofolate cyclohydrolase: folD.
  5,10-Methylenetetrahydrofolate => 5-Methyltetrahydrofolate. 5-Methyltetrahydrofolate + NAD+ <=> 5,10-Methylenetetrahydrofolate + NADH + H+ (R07168, EC 1.5.1.54). Catalysed by methylenetetrahydrofolate reductase (NADH): metF (ACI7YQ_17295).
  3-Oxopropanoate => Acetyl-CoA. 3-Oxopropanoate + CoA + NAD+ <=> Acetyl-CoA + CO2 + NADH + H+ (R00705, EC 1.2.1.18, 1.2.1.27). Catalysed by malonate-semialdehyde dehydrogenase (acetylating) / methylmalonate-semialdehyde dehydrogenase: ACI7YQ_15630, ACI7YQ_16250.
  3-Oxopropanoate => Acetyl-CoA. 3-Oxopropanoate + CoA + NADP+ <=> Acetyl-CoA + CO2 + NADPH + H+ (R00706, EC 1.2.1.18). Catalysed by malonate-semialdehyde dehydrogenase (acetylating) / methylmalonate-semialdehyde dehydrogenase: ACI7YQ_15630, ACI7YQ_16250.
  2-Dehydro-3-deoxy-D-gluconate => 2-Dehydro-3-deoxy-6-phospho-D-gluconate. ATP + 2-Dehydro-3-deoxy-D-gluconate <=> ADP + 2-Dehydro-3-deoxy-6-phospho-D-gluconate (R01541, EC 2.7.1.45). Catalysed by 2-dehydro-3-deoxygluconokinase: ACI7YQ_20175.
  Oxaloacetate => Phosphoenolpyruvate. ATP + Oxaloacetate <=> ADP + Phosphoenolpyruvate + CO2 (R00341, EC 4.1.1.49). Catalysed by phosphoenolpyruvate carboxykinase (ATP): ACI7YQ_18730.
  (S)-Malate <=> Pyruvate + CO2. (S)-Malate + NADP+ <=> Pyruvate + CO2 + NADPH + H+ (R00216, EC 1.1.1.40). Catalysed by malate dehydrogenase (oxaloacetate-decarboxylating)(NADP+): ACI7YQ_17285.
  D-Ribose 5-phosphate <=> 5-Phospho-alpha-D-ribose 1-diphosphate. ATP + D-Ribose 5-phosphate <=> AMP + 5-Phospho-alpha-D-ribose 1-diphosphate (R01049, EC 2.7.6.1). Catalysed by ribose-phosphate pyrophosphokinase: ACI7YQ_07050.
  Pyruvate => Acetyl-CoA. Pyruvate + CoA + NAD+ <=> Acetyl-CoA + CO2 + NADH + H+ (R00209, EC 1.2.1.104). Catalysed by pyruvate dehydrogenase E1 component: aceE (ACI7YQ_14400); dihydrolipoyl dehydrogenase: lpdA; pyruvate dehydrogenase E2 component (dihydrolipoyllysine-residue acetyltransferase): aceF (ACI7YQ_14395).
  Crotonoyl-CoA => Butanoyl-CoA. Butanoyl-CoA + NAD+ <=> Crotonoyl-CoA + NADH + H+ (R01171, EC 1.3.1.44). Catalysed by enoyl-[acyl-carrier protein] reductase / trans-2-enoyl-CoA reductase (NAD+): fabV (ACI7YQ_16360).
  2-Oxoglutarate => Succinyl-CoA. 2-Oxoglutarate + CoA + NAD+ <=> Succinyl-CoA + CO2 + NADH + H+ (R08549, EC 1.2.1.105). Catalysed by 2-oxoglutarate dehydrogenase E1 component: ACI7YQ_09255; dihydrolipoyl dehydrogenase: lpdA; 2-oxoglutarate dehydrogenase E2 component (dihydrolipoamide succinyltransferase): odhB.
  alpha-D-Glucose 6-phosphate <=> beta-D-Fructose 6-phosphate (R02740, EC 5.3.1.9). Catalysed by glucose-6-phosphate isomerase: pgi.
  L-Serine => Ammonia + Pyruvate. L-Serine <=> Pyruvate + Ammonia (R00220, EC 4.3.1.17, 4.3.1.19). Catalysed by L-serine dehydratase: ACI7YQ_09565; threonine dehydratase: ACI7YQ_16160, ilvA (ACI7YQ_19050).
  Formaldehyde => Formate. S-Formylglutathione + H2O <=> Formate + Glutathione (R00527, EC 3.1.2.12). Catalysed by S-formylglutathione hydrolase: fghA (ACI7YQ_16010).
  Formaldehyde => Formate. S-(Hydroxymethyl)glutathione + NAD+ <=> S-Formylglutathione + NADH + H+ (R06983, EC 1.1.1.284). Catalysed by S-(hydroxymethyl)glutathione dehydrogenase / alcohol dehydrogenase: ACI7YQ_14835.

Modules complete in this genome:
  Serine biosynthesis, glycerate-3P => serine (M00020)
  Cysteine biosynthesis, serine => cysteine (M00021)
  Citrate cycle, first carbon oxidation, oxaloacetate => 2-oxoglutarate (M00010)
  Citrate cycle, second carbon oxidation, 2-oxoglutarate => oxaloacetate (M00011)
  Glyoxylate cycle (M00012)
  Glycolysis, core module involving three-carbon compounds (M00002)
  Pentose phosphate pathway (Pentose phosphate cycle) (M00004)
  PRPP biosynthesis, ribose-5P => PRPP (M00005)
  Pentose phosphate pathway, oxidative phase, glucose-6P => ribulose-5P (M00006)
  Glycolysis (Embden-Meyerhof pathway), glucose => pyruvate (M00001)
  Pentose phosphate pathway, non-oxidative phase, fructose-6P => ribose-5P (M00007)
  Entner-Doudoroff pathway, glucose-6P => glyceraldehyde-3P + pyruvate (M00008)
  Citrate cycle (TCA cycle, Krebs cycle) (M00009)
  Glycine cleavage system (M00621)
  Phosphate acetyltransferase-acetate kinase pathway, acetyl-CoA => acetate (M00579)
  CAM (Crassulacean acid metabolism), dark (M00168)
  Pyruvate oxidation, pyruvate => acetyl-CoA (M00307)
  Methylcitrate cycle (M00982)
